Cardiolipin Biosynthesis CL(i-14:0/i-15:0/i-15:0/25:0) (PW538889)

Organism: Mus musculus
Category: Metabolic
Propagated by homology from PW450249

Description
Cardiolipin (CL) is an important component of the inner mitochondrial membrane where it constitutes about 20% of the total lipid composition. It is essential for the optimal function of numerous enzymes that are involved in mitochondrial energy metabolism (Wikipedia). Cardiolipin biosynthesis occurs mainly in the mitochondria, but there also exists an alternative synthesis route for CDP-diacylglycerol that takes place in the endoplasmic reticulum. This second route may supplement this pathway. All membrane-localized enzymes are coloured dark green in the image. First, dihydroxyacetone phosphate (or glycerone phosphate) from glycolysis is used by the cytosolic enzyme glycerol-3-phosphate dehydrogenase [NAD(+)] to synthesize sn-glycerol 3-phosphate. Second, the mitochondrial outer membrane enzyme glycerol-3-phosphate acyltransferase esterifies an acyl-group to the sn-1 position of sn-glycerol 3-phosphate to form 1-acyl-sn-glycerol 3-phosphate (lysophosphatidic acid or LPA). Third, the enzyme 1-acyl-sn-glycerol-3-phosphate acyltransferase converts LPA into phosphatidic acid (PA or 1,2-diacyl-sn-glycerol 3-phosphate) by esterifying an acyl-group to the sn-2 position of the glycerol backbone. PA is then transferred to the inner mitochondrial membrane to continue cardiolipin synthesis. Fourth, magnesium-dependent phosphatidate cytidylyltransferase catalyzes the conversion of PA into CDP-diacylglycerol. Fifth, CDP-diacylglycerol--glycerol-3-phosphate 3-phosphatidyltransferase synthesizes phosphatidylglycerophosphate (PGP). Sixth, phosphatidylglycerophosphatase and protein-tyrosine phosphatase dephosphorylates PGP to form phosphatidylglycerol (PG). Last, cardiolipin synthase catalyzes the synthesis of cardiolipin by transferring a phosphatidyl group from a second CDP-diacylglycerol to PG. It requires a divalent metal cation cofactor.

Proteins
Glycerol-3-phosphate dehydrogenase [NAD(+)], cytoplasmic (Gpd1, P13707); Glycerol-3-phosphate dehydrogenase [NAD(+)], cytoplasmic (Gpd1, Q5DTS5); 1-Acyl-sn-glycerol-3-phosphate acyltransferase epsilon (Agpat5, Q9D1E8); 1-acyl-sn-glycerol-3-phosphate acyltransferase epsilon (Agpat5, Q8CGN6); Phosphatidate cytidylyltransferase 2 (Cds2, Q99L43); Phosphatidate cytidylyltransferase 2 (Cds2, Q6NSU1); CDP-diacylglycerol--glycerol-3-phosphate 3-phosphatidyltransferase, mitochondrial (Pgs1, Q8BHF7); CDP-diacylglycerol--glycerol-3-phosphate 3-phosphatidyltransferase, mitochondrial (Pgs1, Q8R4R7); Phosphatidylglycerophosphatase and protein-tyrosine phosphatase 1 (Ptpmt1, Q66GT5); Phosphatidylglycerophosphatase and protein-tyrosine phosphatase 1 (Ptpmt1, Q9D622); Glycerol-3-phosphate acyltransferase; Cardiolipin synthase

Genes in the diagram
Gpam, Crls1

Metabolites
CDP-DG(i-14:0/i-15:0); Coenzyme A; Cytidine monophosphate; Cytidine triphosphate; Dihydroxyacetone phosphate; Glycerol 3-phosphate; Hydrogen Ion; Isopentadecanoyl-CoA; Isotetradecanoyl-CoA; LysoPA(i-14:0/0:0); NAD; NADH; PA(i-14:0/i-15:0); PG(16:0/16:0); PGP(i-14:0/i-15:0); Phosphate; Pyrophosphate; Water

Reactions among these elements
1. Dihydroxyacetone phosphate + NADH => Glycerol 3-phosphate + NAD; catalyst: Glycerol-3-phosphate dehydrogenase [NAD(+)], cytoplasmic (Gpd1)
2. Isotetradecanoyl-CoA + Glycerol 3-phosphate => Coenzyme A + LysoPA(i-14:0/0:0); catalyst: Glycerol-3-phosphate acyltransferase
3. LysoPA(i-14:0/0:0) + Isopentadecanoyl-CoA => PA(i-14:0/i-15:0) + Coenzyme A; catalyst: 1-Acyl-sn-glycerol-3-phosphate acyltransferase epsilon
4. Cytidine triphosphate + PA(i-14:0/i-15:0) => Pyrophosphate + CDP-DG(i-14:0/i-15:0); catalyst: Phosphatidate cytidylyltransferase 2
5. CDP-DG(i-14:0/i-15:0) + Glycerol 3-phosphate => PGP(i-14:0/i-15:0) + Cytidine monophosphate; catalyst: CDP-diacylglycerol--glycerol-3-phosphate 3-phosphatidyltransferase, mitochondrial